Reactions with no subsystem in Campylobacter volucris LMG 24379 (part 1 of 2)
Subsystem of KBase model GCF_000816345.1, a genome-scale metabolic model of Campylobacter volucris LMG 24379. It holds 187 reactions and 142 genes.

- ATP + CoA + fa6 → PPi + AMP + fa6coa in the cytosol. FACOAL160(ISO) (EC 6.2.1.3), encoded by CVOL_RS01275 and CVOL_RS06515.
- fa6coa + 1-isohexadecanoyl-sn-glycerol 3-phosphate → CoA + H+ + 1,2-diisohexadecanoyl-sn-glycerol 3-phosphate in the cytosol. isohexadecanoyl-1-acylglycerol-3-phosphate O-acyltransferase (EC 2.3.1.51), encoded by CVOL_RS03505.
- CTP + 1,2-diisohexadecanoyl-sn-glycerol 3-phosphate ⇌ PPi + H+ + CDP-1,2-diisohexadecanoylglycerol in the cytosol. isohexadecanoyl-phosphatidate cytidylyltransferase (EC 2.7.7.41), encoded by CVOL_RS07615.
- L-Serine + CDP-1,2-diisohexadecanoylglycerol → CMP + 2 H+ + Diisohexadecanoylphosphatidylserine in the cytosol. isohexadecanoyl-CDPdiacylglycerol-serine O-phosphatidyltransferase (EC 2.7.8.8), encoded by CVOL_RS06240.
- 2 H+ + Diisohexadecanoylphosphatidylserine ⇌ CO2 + Diisohexadecanoylphosphatidylethanolamine in the cytosol. isohexadecanoyl-phosphatidylserine decarboxylase (EC 4.1.1.65), encoded by CVOL_RS02560.
- Glycerol-3-phosphate + CDP-1,2-diisohexadecanoylglycerol ⇌ CMP + Diisohexadecanoylphosphatidylglycerophosphate in the cytosol. isohexadecanoyl-CDPdiacylglycerol:sn-glycerol-3-phosphate 3-phosphatidyltransferase (EC 2.7.8.5), encoded by CVOL_RS03110.
- H2O + Diisohexadecanoylphosphatidylglycerophosphate → Phosphate + H+ + Diisohexadecanoylphosphatidylglycerol in the cytosol. isohexadecanoyl-Phosphatidylglycerophosphate phosphohydrolase (EC 3.1.3.27), encoded by CVOL_RS01175.
- ATP + 1,2-Diisohexadecanoyl-sn-glycerol ⇌ ADP + 1,2-diisohexadecanoyl-sn-glycerol 3-phosphate in the cytosol. isohexadecanoyl-Diacylglycerol kinase (EC 2.7.1.107), encoded by CVOL_RS00220.
- Glycerol-3-phosphate + fa6coa → CoA + 1-isohexadecanoyl-sn-glycerol 3-phosphate in the cytosol. isohexadecanoyl-glycerol-3-phosphate O-acyltransferase (EC 2.3.1.15), encoded by CVOL_RS00835 and CVOL_RS06615.
- CoA + 2 H+ + 14-methyl-pentadecanoyl-ACP ⇌ fa6coa + ACP in the cytosol. 14-methyl-pentadecanoyl-ACP:[acyl-carrier-protein] transferase (EC 2.3.1.0), encoded by CVOL_RS00980.
- CoA + Myristoyl-ACP ⇌ Myristoyl-CoA + ACP in the cytosol. [Acyl-carrier-protein] acetyltransferase, encoded by CVOL_RS00980.
- Glycerol-3-phosphate + Myristoyl-CoA → CoA + 1-tetradecanoyl-sn-glycerol 3-phosphate in the cytosol. myristoyl-glycerol-3-phosphate O-acyltransferase (EC 2.3.1.15), encoded by CVOL_RS00835 and CVOL_RS06615.
- H+ + Myristoyl-CoA + 1-tetradecanoyl-sn-glycerol 3-phosphate → CoA + 1,2-ditetradecanoyl-sn-glycerol 3-phosphate in the cytosol. myristoyl-1-acylglycerol-3-phosphate O-acyltransferase (EC 2.3.1.51), encoded by CVOL_RS03505.
- CoA + H+ + Octodecanoyl-ACP ⇌ strcoa + ACP in the cytosol. stearyl-ACP:[acyl-carrier-protein] transferase (EC 2.3.1.3), encoded by CVOL_RS00980.
- H+ + strcoa + 1-octadecanoyl-sn-glycerol 3-phosphate → CoA + 1,2-dioctadecanoyl-sn-glycerol 3-phosphate in the cytosol. stearoyl-1-acylglycerol-3-phosphate O-acyltransferase (EC 2.3.1.51), encoded by CVOL_RS03505.
- CoA + 2 H+ + 13-methyl-tetra-decanoyl-ACP ⇌ fa3coa + ACP in the cytosol. 13-methyl-tetra-decanoyl-ACP:[acyl-carrier-protein] transferase (EC 2.3.1.0), encoded by CVOL_RS00980.
- Glycerol-3-phosphate + fa3coa → CoA + 1-isopentadecanoyl-sn-glycerol 3-phosphate in the cytosol. isopentadecanoyl-glycerol-3-phosphate O-acyltransferase (EC 2.3.1.15), encoded by CVOL_RS00835 and CVOL_RS06615.
- fa3coa + 1-isopentadecanoyl-sn-glycerol 3-phosphate → CoA + H+ + 1,2-diisopentadecanoyl-sn-glycerol 3-phosphate in the cytosol. isopentadecanoyl-1-acylglycerol-3-phosphate O-acyltransferase (EC 2.3.1.51), encoded by CVOL_RS03505.
- ATP + 1,2-Diisopentadecanoyl-sn-glycerol ⇌ ADP + 1,2-diisopentadecanoyl-sn-glycerol 3-phosphate in the cytosol. isopentadecanoyl-Diacylglycerol kinase (EC 2.7.1.107), encoded by CVOL_RS00220.
- CTP + 1,2-diisopentadecanoyl-sn-glycerol 3-phosphate ⇌ PPi + H+ + CDP-1,2-diisopentadecanoylglycerol in the cytosol. isopentadecanoyl-phosphatidate cytidylyltransferase (EC 2.7.7.41), encoded by CVOL_RS07615.
- Glycerol-3-phosphate + CDP-1,2-diisopentadecanoylglycerol ⇌ CMP + Diisopentadecanoylphosphatidylglycerophosphate in the cytosol. isopentadecanoyl-CDPdiacylglycerol:sn-glycerol-3-phosphate 3-phosphatidyltransferase (EC 2.7.8.5), encoded by CVOL_RS03110.
- H2O + Diisopentadecanoylphosphatidylglycerophosphate → Phosphate + H+ + Diisopentadecanoylphosphatidylglycerol in the cytosol. isopentadecanoyl-Phosphatidylglycerophosphate phosphohydrolase (EC 3.1.3.27), encoded by CVOL_RS01175.
- L-Serine + CDP-1,2-diisopentadecanoylglycerol → CMP + 2 H+ + Diisopentadecanoylphosphatidylserine in the cytosol. isopentadecanoyl-CDPdiacylglycerol-serine O-phosphatidyltransferase (EC 2.7.8.8), encoded by CVOL_RS06240.
- 2 H+ + Diisopentadecanoylphosphatidylserine ⇌ CO2 + Diisopentadecanoylphosphatidylethanolamine in the cytosol. isopentadecanoyl-phosphatidylserine decarboxylase (EC 4.1.1.65), encoded by CVOL_RS02560.
- 2-Methylbutyryl-CoA + ACP ⇌ CoA + H+ + 2-methylbutyryl-ACP in the cytosol. 2-methylbutanoyl-CoA:[acyl-carrier-protein] transferase (EC 2.3.1.0), encoded by CVOL_RS00980.
- Malonyl-acyl-carrierprotein- + 2-methylbutyryl-ACP → CO2 + ACP + 4-methyl-3-oxo-hexanoyl-ACP in the cytosol. 4-methyl-3-oxo-hexanoyl-ACP:malonyl-[acyl-carrier-protein] C-acyltransferase (decarboxylating) (EC 2.3.1.0), encoded by CVOL_RS06620 and CVOL_RS06450 and CVOL_RS01410.
- Isobutyryl-CoA + ACP ⇌ CoA + H+ + isobutyryl-ACP in the cytosol. 2-methylpropionyl-CoA:[acyl-carrier-protein] transferase (EC 2.3.1.0), encoded by CVOL_RS00980.
- Malonyl-acyl-carrierprotein- + isobutyryl-ACP → CO2 + ACP + 4-methyl-3-oxo-pentanoyl-ACP in the cytosol. 2-methylpropionyl-ACP:malonyl-[acyl-carrier-protein] C-acyltransferase (decarboxylating) (EC 2.3.1.0), encoded by CVOL_RS06620 and CVOL_RS06450 and CVOL_RS01410.
- CoA + 2 H+ + 14-methyl-hexa-decanoyl-ACP ⇌ fa12coa + ACP in the cytosol. 14-methyl-hexa-decanoyl-ACP:[acyl-carrier-protein] transferase (EC 2.3.1.0), encoded by CVOL_RS00980.
- fa12coa + 1-anteisoheptadecanoyl-sn-glycerol 3-phosphate → CoA + H+ + 1,2-dianteisoheptadecanoyl-sn-glycerol 3-phosphate in the cytosol. anteisoheptadecanoyl-1-acylglycerol-3-phosphate O-acyltransferase (EC 2.3.1.51), encoded by CVOL_RS03505.
- ATP + 1,2-Dianteisoheptadecanoyl-sn-glycerol ⇌ ADP + 1,2-dianteisoheptadecanoyl-sn-glycerol 3-phosphate in the cytosol. anteisoheptadecanoyl-Diacylglycerol kinase (EC 2.7.1.107), encoded by CVOL_RS00220.
- CTP + 1,2-dianteisoheptadecanoyl-sn-glycerol 3-phosphate ⇌ PPi + H+ + CDP-1,2-dianteisoheptadecanoylglycerol in the cytosol. anteisoheptadecanoyl-phosphatidate cytidylyltransferase (EC 2.7.7.41), encoded by CVOL_RS07615.
- L-Serine + CDP-1,2-dianteisoheptadecanoylglycerol → CMP + 2 H+ + Dianteisoheptadecanoylphosphatidylserine in the cytosol. anteisoheptadecanoyl-CDPdiacylglycerol-serine O-phosphatidyltransferase (EC 2.7.8.8), encoded by CVOL_RS06240.
- 2 H+ + Dianteisoheptadecanoylphosphatidylserine ⇌ CO2 + Dianteisoheptadecanoylphosphatidylethanolamine in the cytosol. anteisoheptadecanoyl-phosphatidylserine decarboxylase (EC 4.1.1.65), encoded by CVOL_RS02560.
- 35.5403 H2O + 40.1102 ATP + 0.00309647 NAD + 0.00309647 NADP + 0.00309647 CoA + 0.00309647 FAD + 0.00309647 Pyridoxal phosphate + 0.00309647 S-Adenosyl-L-methionine + 0.219088 L-Glutamate + 0.00309647 Heme + 0.00309647 Mn2+ + 0.50987 Glycine + 0.00309647 Zn2+ + 0.427934 L-Alanine + 0.135407 GTP + 0.285438 L-Lysine + 0.200831 L-Aspartate + 0.00309647 GSH + 0.00309647 Sulfate + 0.246697 L-Arginine + 0.0841036 CTP + 0.219088 L-Glutamine + 0.179456 L-Serine + 0.00309647 TPP + 0.00309647 Cu2+ + 0.127801 L-Methionine + 0.0908319 UTP + 0.00309647 Ca2+ + 0.0472019 L-Tryptophan + 0.154519 L-Phenylalanine + 0.120677 L-Tyrosine + 0.0761465 L-Cysteine + 0.00309647 Tetrahydrofolate + 0.00309647 Cl- + 0.375389 L-Leucine + 0.0228826 dATP + 0.00309647 Putrescine + 0.0792636 L-Histidine + 0.184355 L-Proline + 0.200831 L-Asparagine + 0.00309647 Co2+ + 0.352233 L-Valine + 0.211073 L-Threonine + 0.00309647 Calomide + 0.00309647 10-Formyltetrahydrofolate + 0.00309647 K+ + 0.00309647 Riboflavin + 0.00916585 dGTP + 0.00309647 Mg + 0.00309647 Spermidine + 0.241799 L-Isoleucine + 0.00309647 5-Methyltetrahydrofolate + 0.00916585 dCTP + 0.0228826 TTP + 0.00309647 Siroheme + 0.0250106 Bactoprenyl diphosphate + 0.00309647 Fe2+ + 0.00309647 fe3 + 0.00309647 ACP + 0.00309647 2-Demethylmenaquinone 8 + 0.0250106 core oligosaccharide lipid A + 0.00309647 Menaquinone 8 + 0.010648 phosphatidylethanolamine dioctadecanoyl + 0.010648 Phosphatidylglycerol dioctadecanoyl + 0.00309647 Ubiquinone-8 + 0.0250106 Peptidoglycan polymer (n subunits) + 0.010648 Diisoheptadecanoylphosphatidylethanolamine + 0.010648 Dianteisoheptadecanoylphosphatidylethanolamine + 0.010648 Diisoheptadecanoylphosphatidylglycerol + 0.010648 Dianteisoheptadecanoylphosphatidylglycerol + 0.010648 Stearoylcardiolipin (B. subtilis) + 0.010648 Isoheptadecanoylcardiolipin (B. subtilis) + 0.010648 Anteisoheptadecanoylcardiolipin (B. subtilis) + Protein biosynthesis + DNA replication + RNA transcription → 40 ADP + 39.9969 Phosphate + 0.484615 PPi + 40 H+ + 0.00309647 Dimethylbenzimidazole + 0.00309647 Cobinamide + Biomass + 0.00309647 apo-ACP + 0.0250106 Peptidoglycan polymer (n-1 subunits) in the cytosol. GramNegativeBiomass auto biomass, no gene assigned.
- Undecaprenyl-diphospho-N-acetylmuramoyl--N-acetylglucosamine-L-ala-D-glu-meso-2-6-diaminopimeloyl-D-ala-D-ala + Peptidoglycan polymer (n-1 subunits) ⇌ Bactoprenyl diphosphate + Peptidoglycan polymer (n subunits) in the cytosol. Peptidoglycan subunit synthesis, encoded by CVOL_RS05255.
- Glycerol-3-phosphate + CDP-1,2-dianteisoheptadecanoylglycerol ⇌ CMP + Dianteisoheptadecanoylphosphatidylglycerophosphate in the cytosol. anteisoheptadecanoyl-CDPdiacylglycerol:sn-glycerol-3-phosphate 3-phosphatidyltransferase (EC 2.7.8.5), encoded by CVOL_RS03110.
- H2O + Dianteisoheptadecanoylphosphatidylglycerophosphate → Phosphate + H+ + Dianteisoheptadecanoylphosphatidylglycerol in the cytosol. anteisoheptadecanoyl-Phosphatidylglycerophosphate phosphohydrolase (EC 3.1.3.27), encoded by CVOL_RS01175.
- 2 Dianteisoheptadecanoylphosphatidylglycerol → Glycerol + Anteisoheptadecanoylcardiolipin (B. subtilis) in the cytosol. anteisoheptadecanoyl-cardiolipin synthase, no gene assigned.
- Glycerol-3-phosphate + fa12coa → CoA + 1-anteisoheptadecanoyl-sn-glycerol 3-phosphate in the cytosol. anteisoheptadecanoyl-glycerol-3-phosphate O-acyltransferase (EC 2.3.1.15), encoded by CVOL_RS00835 and CVOL_RS06615.
- CoA + 2 H+ + 12-methyl-tetra-decanoyl-ACP ⇌ fa4coa + ACP in the cytosol. 12-methyl-tetra-decanoyl-ACP:[acyl-carrier-protein] transferase (EC 2.3.1.0), encoded by CVOL_RS00980.
- Glycerol-3-phosphate + fa4coa → CoA + 1-anteisopentadecanoyl-sn-glycerol 3-phosphate in the cytosol. anteisopentadecanoyl-glycerol-3-phosphate O-acyltransferase (EC 2.3.1.15), encoded by CVOL_RS00835 and CVOL_RS06615.
- fa4coa + 1-anteisopentadecanoyl-sn-glycerol 3-phosphate → CoA + H+ + 1,2-dianteisopentadecanoyl-sn-glycerol 3-phosphate in the cytosol. anteisopentadecanoyl-1-acylglycerol-3-phosphate O-acyltransferase (EC 2.3.1.51), encoded by CVOL_RS03505.
- CTP + 1,2-dianteisopentadecanoyl-sn-glycerol 3-phosphate ⇌ PPi + H+ + CDP-1,2-dianteisopentadecanoylglycerol in the cytosol. anteisopentadecanoyl-phosphatidate cytidylyltransferase (EC 2.7.7.41), encoded by CVOL_RS07615.
- L-Serine + CDP-1,2-dianteisopentadecanoylglycerol → CMP + 2 H+ + Dianteisopentadecanoylphosphatidylserine in the cytosol. anteisopentadecanoyl-CDPdiacylglycerol-serine O-phosphatidyltransferase (EC 2.7.8.8), encoded by CVOL_RS06240.
- 2 H+ + Dianteisopentadecanoylphosphatidylserine ⇌ CO2 + Dianteisopentadecanoylphosphatidylethanolamine in the cytosol. anteisopentadecanoyl-phosphatidylserine decarboxylase (EC 4.1.1.65), encoded by CVOL_RS02560.
- Glycerol-3-phosphate + CDP-1,2-dianteisopentadecanoylglycerol ⇌ CMP + Dianteisopentadecanoylphosphatidylglycerophosphate in the cytosol. anteisopentadecanoyl-CDPdiacylglycerol:sn-glycerol-3-phosphate 3-phosphatidyltransferase (EC 2.7.8.5), encoded by CVOL_RS03110.
- H2O + Dianteisopentadecanoylphosphatidylglycerophosphate → Phosphate + H+ + Dianteisopentadecanoylphosphatidylglycerol in the cytosol. anteisopentadecanoyl-Phosphatidylglycerophosphate phosphohydrolase (EC 3.1.3.27), encoded by CVOL_RS01175.
- ATP + 1,2-Dianteisopentadecanoyl-sn-glycerol ⇌ ADP + 1,2-dianteisopentadecanoyl-sn-glycerol 3-phosphate in the cytosol. anteisopentadecanoyl-Diacylglycerol kinase (EC 2.7.1.107), encoded by CVOL_RS00220.
- CoA + 2 H+ + 12-methyl-tridecanoyl-ACP ⇌ fa1coa + ACP in the cytosol. 12-methyl-tridecanoyl-ACP:[acyl-carrier-protein] transferase (EC 2.3.1.0), encoded by CVOL_RS00980.
- fa1coa + 1-isotetradecanoyl-sn-glycerol 3-phosphate → CoA + H+ + 1,2-diisotetradecanoyl-sn-glycerol 3-phosphate in the cytosol. isotetradecanoyl-1-acylglycerol-3-phosphate O-acyltransferase (EC 2.3.1.51), encoded by CVOL_RS03505.
- CTP + 1,2-diisotetradecanoyl-sn-glycerol 3-phosphate ⇌ PPi + H+ + CDP-1,2-diisotetradecanoylglycerol in the cytosol. isotetradecanoyl-phosphatidate cytidylyltransferase (EC 2.7.7.41), encoded by CVOL_RS07615.
- L-Serine + CDP-1,2-diisotetradecanoylglycerol → CMP + 2 H+ + Diisotetradecanoylphosphatidylserine in the cytosol. isotetradecanoyl-CDPdiacylglycerol-serine O-phosphatidyltransferase (EC 2.7.8.8), encoded by CVOL_RS06240.
- 2 H+ + Diisotetradecanoylphosphatidylserine ⇌ CO2 + Diisotetradecanoylphosphatidylethanolamine in the cytosol. isotetradecanoyl-phosphatidylserine decarboxylase (EC 4.1.1.65), encoded by CVOL_RS02560.
- Glycerol-3-phosphate + CDP-1,2-diisotetradecanoylglycerol ⇌ CMP + Diisotetradecanoylphosphatidylglycerophosphate in the cytosol. isotetradecanoyl-CDPdiacylglycerol:sn-glycerol-3-phosphate 3-phosphatidyltransferase (EC 2.7.8.5), encoded by CVOL_RS03110.
- H2O + Diisotetradecanoylphosphatidylglycerophosphate → Phosphate + H+ + Diisotetradecanoylphosphatidylglycerol in the cytosol. isotetradecanoyl-Phosphatidylglycerophosphate phosphohydrolase (EC 3.1.3.27), encoded by CVOL_RS01175.
- ATP + 1,2-Diisotetradecanoyl-sn-glycerol ⇌ ADP + 1,2-diisotetradecanoyl-sn-glycerol 3-phosphate in the cytosol. isotetradecanoyl-Diacylglycerol kinase (EC 2.7.1.107), encoded by CVOL_RS00220.
- Glycerol-3-phosphate + fa1coa → CoA + 1-isotetradecanoyl-sn-glycerol 3-phosphate in the cytosol. isotetradecanoyl-glycerol-3-phosphate O-acyltransferase (EC 2.3.1.15), encoded by CVOL_RS00835 and CVOL_RS06615.
- CoA + 2 H+ + 15-methyl-hexa-decanoyl-ACP ⇌ fa11coa + ACP in the cytosol. 15-methyl-hexa-decanoyl-ACP:[acyl-carrier-protein] transferase (EC 2.3.1.0), encoded by CVOL_RS00980.
- Glycerol-3-phosphate + fa11coa → CoA + 1-isoheptadecanoyl-sn-glycerol 3-phosphate in the cytosol. isoheptadecanoyl-glycerol-3-phosphate O-acyltransferase (EC 2.3.1.15), encoded by CVOL_RS00835 and CVOL_RS06615.
- fa11coa + 1-isoheptadecanoyl-sn-glycerol 3-phosphate → CoA + H+ + 1,2-diisoheptadecanoyl-sn-glycerol 3-phosphate in the cytosol. isoheptadecanoyl-1-acylglycerol-3-phosphate O-acyltransferase (EC 2.3.1.51), encoded by CVOL_RS03505.
- ATP + 1,2-Diisoheptadecanoyl-sn-glycerol ⇌ ADP + 1,2-diisoheptadecanoyl-sn-glycerol 3-phosphate in the cytosol. isoheptadecanoyl-Diacylglycerol kinase (EC 2.7.1.107), encoded by CVOL_RS00220.
- CTP + 1,2-diisoheptadecanoyl-sn-glycerol 3-phosphate ⇌ PPi + H+ + CDP-1,2-diisoheptadecanoylglycerol in the cytosol. isoheptadecanoyl-phosphatidate cytidylyltransferase (EC 2.7.7.41), encoded by CVOL_RS07615.
- L-Serine + CDP-1,2-diisoheptadecanoylglycerol → CMP + 2 H+ + Diisoheptadecanoylphosphatidylserine in the cytosol. isoheptadecanoyl-CDPdiacylglycerol-serine O-phosphatidyltransferase (EC 2.7.8.8), encoded by CVOL_RS06240.
- 2 H+ + Diisoheptadecanoylphosphatidylserine ⇌ CO2 + Diisoheptadecanoylphosphatidylethanolamine in the cytosol. isoheptadecanoyl-phosphatidylserine decarboxylase (EC 4.1.1.65), encoded by CVOL_RS02560.
- Glycerol-3-phosphate + CDP-1,2-diisoheptadecanoylglycerol ⇌ CMP + Diisoheptadecanoylphosphatidylglycerophosphate in the cytosol. isoheptadecanoyl-CDPdiacylglycerol:sn-glycerol-3-phosphate 3-phosphatidyltransferase (EC 2.7.8.5), encoded by CVOL_RS03110.
- H2O + Diisoheptadecanoylphosphatidylglycerophosphate → Phosphate + H+ + Diisoheptadecanoylphosphatidylglycerol in the cytosol. isoheptadecanoyl-Phosphatidylglycerophosphate phosphohydrolase (EC 3.1.3.27), encoded by CVOL_RS01175.
- 2 Diisoheptadecanoylphosphatidylglycerol → Glycerol + Isoheptadecanoylcardiolipin (B. subtilis) in the cytosol. isoheptadecanoyl-cardiolipin synthase, no gene assigned.
- Isovaleryl-CoA + ACP ⇌ CoA + H+ + isovaleryl-ACP in the cytosol. 3-methylbutanoyl-CoA:[acyl-carrier-protein] transferase (EC 2.3.1.0), encoded by CVOL_RS00980.
- Malonyl-acyl-carrierprotein- + isovaleryl-ACP → CO2 + ACP + 5-methyl-3-oxo-hexanoyl-ACP in the cytosol. 3-methylbutanoyl-ACP:malonyl-[acyl-carrier-protein] C-acyltransferase (decarboxylating) (EC 2.3.1.0), encoded by CVOL_RS06620 and CVOL_RS06450 and CVOL_RS01410.
- NADPH + H+ + 5-methyl-3-oxo-hexanoyl-ACP ⇌ NADP + 5-methyl-3-hydroxy-hexanoyl-ACP in the cytosol. 5-methyl-3-oxo-hexanoyl-ACP:NADP+ oxidoreductase (EC 1.1.1.0), encoded by CVOL_RS01325 and CVOL_RS03115 and CVOL_RS06520 and CVOL_RS01280.
- 5-methyl-3-hydroxy-hexanoyl-ACP → H2O + 5-methyl-trans-hex-2-enoyl-ACP in the cytosol. 5-methyl-3-hydroxy-hexanoyl-ACP hydro-lyase (EC 4.2.1.0), no gene assigned.
- NADH + H+ + 5-methyl-trans-hex-2-enoyl-ACP → NAD + 5-methyl-hexanoyl-ACP in the cytosol. 5-methyl-trans-hex-2-enoyl-ACP:NAD+ oxidoreductase (A-specific) (EC 1.3.1.0), no gene assigned.
- Malonyl-acyl-carrierprotein- + 5-methyl-hexanoyl-ACP → CO2 + ACP + 7-methyl-3-oxo-octanoyl-ACP in the cytosol. 5-methyl-hexanoyl-ACP:malonyl-[acyl-carrier-protein] C-acyltransferase (decarboxylating) (EC 2.3.1.0), encoded by CVOL_RS06620 and CVOL_RS06450 and CVOL_RS01410.
- NADPH + H+ + 7-methyl-3-oxo-octanoyl-ACP ⇌ NADP + 7-methyl-3-hydroxy-octanoyl-ACP in the cytosol. 7-methyl-3-oxo-octanoyl-ACP:NADP+ oxidoreductase (EC 1.1.1.0), encoded by CVOL_RS01325 and CVOL_RS03115 and CVOL_RS06520 and CVOL_RS01280.
- 7-methyl-3-hydroxy-octanoyl-ACP → H2O + 7-methyl-trans-oct-2-enoyl-ACP in the cytosol. 7-methyl-3-hydroxy-octanoyl-ACP hydro-lyase (EC 4.2.1.0), no gene assigned.
- NADH + H+ + 7-methyl-trans-oct-2-enoyl-ACP → NAD + 7-methyl-octanoyl-ACP in the cytosol. 7-methyl-trans-oct-2-enoyl-ACP:NAD+ oxidoreductase (A-specific) (EC 1.3.1.0), no gene assigned.
- Malonyl-acyl-carrierprotein- + 7-methyl-octanoyl-ACP → CO2 + ACP + 9-methyl-3-oxo-decanoyl-ACP in the cytosol. 7-methyl-octanoyl-ACP:malonyl-[acyl-carrier-protein] C-acyltransferase (decarboxylating) (EC 2.3.1.0), encoded by CVOL_RS06620 and CVOL_RS06450 and CVOL_RS01410.
- NADPH + H+ + 9-methyl-3-oxo-decanoyl-ACP ⇌ NADP + 9-methyl-3-hydroxy-decanoyl-ACP in the cytosol. 9-methyl-3-oxo-decanoyl-ACP:NADP+ oxidoreductase (EC 1.1.1.0), encoded by CVOL_RS01325 and CVOL_RS03115 and CVOL_RS06520 and CVOL_RS01280.
- 9-methyl-3-hydroxy-decanoyl-ACP → H2O + 9-methyl-trans-dec-2-enoyl-ACP in the cytosol. 9-methyl-3-hydroxy-decanoyl-ACP hydro-lyase (EC 4.2.1.0), no gene assigned.
- NADH + H+ + 9-methyl-trans-dec-2-enoyl-ACP → NAD + 9-methyl-decanoyl-ACP in the cytosol. 9-methyl-trans-dec-2-enoyl-ACP:NAD+ oxidoreductase (A-specific) (EC 1.3.1.0), no gene assigned.
- Malonyl-acyl-carrierprotein- + 9-methyl-decanoyl-ACP → CO2 + ACP + 11-methyl-3-oxo-dodecanoyl-ACP in the cytosol. 9-methyl-decanoyl-ACP:malonyl-[acyl-carrier-protein] C-acyltransferase (decarboxylating) (EC 2.3.1.0), encoded by CVOL_RS06620 and CVOL_RS06450 and CVOL_RS01410.
- NADPH + H+ + 11-methyl-3-oxo-dodecanoyl-ACP ⇌ NADP + 11-methyl-3-hydroxy-dodecanoyl-ACP in the cytosol. 11-methyl-3-oxo-dodecanoyl-ACP:NADP+ oxidoreductase (EC 1.1.1.0), encoded by CVOL_RS01325 and CVOL_RS03115 and CVOL_RS06520 and CVOL_RS01280.
- 11-methyl-3-hydroxy-dodecanoyl-ACP → H2O + 11-methyl-trans-dodec-2-enoyl-ACP in the cytosol. 11-methyl-3-hydroxy-dodecanoyl-ACP hydro-lyase (EC 4.2.1.0), no gene assigned.
- NADH + H+ + 11-methyl-trans-dodec-2-enoyl-ACP → NAD + 11-methyl-dodecanoyl-ACP in the cytosol. 11-methyl-trans-dodec-2-enoyl-ACP:NAD+ oxidoreductase (A-specific) (EC 1.3.1.0), no gene assigned.
- Malonyl-acyl-carrierprotein- + 11-methyl-dodecanoyl-ACP → CO2 + ACP + 13-methyl-3-oxo-tetra-decanoyl-ACP in the cytosol. 11-methyl-dodecanoyl-ACP:malonyl-[acyl-carrier-protein] C-acyltransferase (decarboxylating) (EC 2.3.1.0), encoded by CVOL_RS06620 and CVOL_RS06450 and CVOL_RS01410.
- NADPH + H+ + 13-methyl-3-oxo-tetra-decanoyl-ACP ⇌ NADP + 13-methyl-3-hydroxy-tetra-decanoyl-ACP in the cytosol. 13-methyl-3-oxo-tetra-decanoyl-ACP:NADP+ oxidoreductase (EC 1.1.1.0), encoded by CVOL_RS01325 and CVOL_RS03115 and CVOL_RS06520 and CVOL_RS01280.